1720294.6 (emmamglass/ProbioticsAndWomensHealth): Streptomycin biosynthesis
Organism: Eisenbergiella massiliensis
8 reactions and 35 genes.
The model file names no subsystems; reactions are grouped by the subsystem or pathway that their identifiers have in BiGG, VMH, KEGG or MetaCyc, so a group may be only a fragment of its pathway.
The model names genes by KEGG entries, such as bfm:BP422_03770. These are probably homologs, not this organism's own genes.

- ATP + D-Glucose <-> ADP + H+ + D-glucose-6-phosphate in the cytosol. Hexokinase (EC 2.7.1.1, 2.7.1.2), encoded by bfm:BP422_03770 or mass:CR152_13790 or aua:M673_22435 or myl:C3E77_01360 or mtim:DIR46_18455 or atm:ANT_08960 or hht:F506_07180 or fmo:C4N19_01680 or buo:BRPE64_ACDS08150 or aza:AZKH_2682 or aqt:FN924_15425 or coo:CCU_03010 or tep:TepRe1_2104.
- TTP + Glucose-1-phosphate <-> PPi + dTDPglucose in the cytosol. Dttp:Alpha-D-Glucose-1-Phosphate Thymidylyltransferase (EC 2.7.7.24), encoded by xyl:ET495_09035 or bhu:bhn_I0530 or rix:RO1_34760.
- dTDPglucose -> H2O + dTDP-4-oxo-6-deoxy-D-glucose in the cytosol. Dtdp-Glucose 4,6-Dehydratase (EC 4.2.1.46), encoded by rim:ROI_04430.
- dTDP-4-oxo-6-deoxy-D-glucose <-> dTDP-4-oxo-L-rhamnose in the cytosol. dTDP-4-dehydro-6-deoxy-D-glucose 3,5-epimerase (EC 5.1.3.13), encoded by anr:Ana3638_20755 or rob:CK5_33670.
- NADPH + H+ + dTDP-4-oxo-L-rhamnose <-> dTDP-rhamnose + NADP in the cytosol. Dtdp-4-Dehydrorhamnose Reductase (EC 1.1.1.133), encoded by cbol:CGC65_17725 or bhu:bhn_I2444 or elim:B2M23_08355 or hahe:ENC22_01210.
- Inositol 3-phosphate + H2O -> Phosphate + L-Inositol in the cytosol. Myo-Inositol-1(Or 4)-Monophosphatase (EC 3.1.3.25), encoded by cbol:CGC65_18265.
- NAD + L-Inositol <-> 2-Inosose + NADH + H+ in the cytosol. myo-Inositol:NAD+ 2-oxidoreductase (EC 1.1.1.18), encoded by msv:Mesil_2654 or dsh:Dshi_1265 or cdq:BOQ54_03500 or muh:HYN43_022425 or byl:A4V09_15275 or crs:FQB35_04075 or acac:EYQ97_04335 or pjd:Pjdr2_3585 or pmeg:FNZ07_26150 or lros:LROSL1_0255.
- Streptomycin + ATP <-> Streptomycin 6-phosphate + ADP + H+ in the cytosol. ATP:streptomycin 6-phosphotransferase (EC 2.7.1.72), encoded by micg:GJV80_13400.